P. fluorescens SBW25 genome-scale model (Fxe/biomodels): Aminosugar Metabolism
Organism: an organism or community that the file does not name
5 reactions.

- acetyl-CoA + D-glucosamine 1-phosphate → coenzyme A + N-acetyl-glucosamine-1-phosphate in the cytoplasm. bifunctional GlmU protein [includes: UDP-N-acetylglucosamine pyrophosphorylase; glucosamine-1-phosphate N-acetyltransferase] (EC 2.3.1.157), no gene assigned.
- N-acetyl-glucosamine-1-phosphate + UTP → diphosphate + UDP-N-acetyl-D-glucosamine in the cytoplasm. N-acetylglucosamine-1-phosphate uridyltransferase (EC 2.7.7.23), no gene assigned.
- phosphoenolpyruvate + UDP-N-acetyl-D-glucosamine → phosphate + UDP-GlcNAc-enolpyruvate in the cytoplasm. UDP-N-acetylglucosamine 1-carboxyvinyltransferase (EC 2.5.1.7), no gene assigned.
- H+ + NADPH + UDP-GlcNAc-enolpyruvate → NADP+ + UDP-N-acetylmuramate in the cytoplasm. UDP-N-acetylenolpyruvoylglucosamine reductase (EC 1.1.1.158), no gene assigned.
- D-glucosamine 1-phosphate ⇌ D-glucosamine-6-phosphate in the cytoplasm. phosphoglucosamine mutase (EC 5.4.2.10), no gene assigned.